Path2Models BMID000000141443: Butanoate metabolism
Organism: Neisseria meningitidis serogroup C / serotype 2a (strain ATCC 700532 / FAM18)
10 reactions and 17 genes.
The model assigns no subsystems; reactions are grouped by the KEGG pathway of their KEGG reaction, so a group may be only a fragment of its pathway. Arrows are two-way because the pipeline did not curate directions.

1. Succinate-semialdehyde:NAD+ oxidoreductase, EC 1.2.1.16, 1.2.1.24
   2 H(+) + NADH(2-) + succinate(2-) <=> 4-oxobutanoate + H2O + NAD(+)  (intracellular)
   Genes: NMC1423
   KEGG R00713

2. (R,R)-Butane-2,3-diol:NAD+ oxidoreductase, EC 1.1.1.4
   H(+) + NADH(2-) + (R)-acetoin <=> (R,R)-butane-2,3-diol + NAD(+)  (intracellular)
   Genes: NMC0547 or MetaCyc_GJDX_533_MONOMER
   KEGG R02946

3. (R)-Acetoin:NAD+ oxidoreductase, EC 1.1.1.303, 1.1.1.4, 1.1.1.5
   H(+) + NADH(2-) + butane-2,3-dione <=> (R)-acetoin + NAD(+)  (intracellular)
   Genes: NMC0547
   KEGG R02855

4. Succinate-semialdehyde:NADP+ oxidoreductase, EC 1.2.1.16, 1.2.1.79
   2 H(+) + succinate(2-) + NADPH <=> 4-oxobutanoate + H2O + NADP(+)  (intracellular)
   Genes: NMC1423 or MetaCyc_GJDX_1341_MONOMER
   KEGG R00714

5. R03545, EC 1.1.1.-
   H(+) + butanal + NADPH <=> butan-1-ol + NADP(+)  (intracellular)
   KEGG R03545

6. butanal:NADP+ oxidoreductase (CoA-acylating), EC 1.2.1.10, 1.2.1.57
   H(+) + butanoyl-CoA + NADPH <=> butanal + CoA + NADP(+)  (intracellular)
   KEGG R01173

7. Succinate:ubiquinone oxidoreductase, EC 1.3.5.1
   succinate(2-) + Ubiquinone <=> Ubiquinol + fumarate(2-)  (intracellular)
   Genes: NMC0925 or NMC0926 or NMC0927 or NMC0928
   KEGG R02164

8. pyruvate:pyruvate acetaldehydetransferase (decarboxylating), EC 2.2.1.6, 4.1.3.18
   H(+) + 2 pyruvate <=> CO(2) + 2-acetyllactate  (intracellular)
   Genes: NMC1496 or NMC1497 or MetaCyc_GJDX_1409_MONOMER or MetaCyc_GJDX_1410_MONOMER
   KEGG R00006, R00226

9. pyruvate:ferredoxin 2-oxidoreductase (CoA-acetylating), EC 1.2.7.-, 1.2.7.1
   H(+) + CO(2) + reduced ferredoxin + acetyl-CoA(4-) <=> CoA + oxidized ferredoxin + pyruvate  (intracellular)
   Genes: NMC0924 or NMC0933 or NMC1278 or NMC1279 or NMC1280
   KEGG R01196

10. Acetyl-CoA:formate C-acetyltransferase, EC 1.97.1.4, 2.3.1.54
   CoA + pyruvate <=> acetyl-CoA(4-) + formate  (intracellular)
   Genes: NMC0924 or NMC0933 or NMC1278 or NMC1279 or NMC1280
   KEGG R00212

Genes: NMC1423, MetaCyc_GJDX_1341_MONOMER, NMC1496, NMC1497, MetaCyc_GJDX_1409_MONOMER, MetaCyc_GJDX_1410_MONOMER, NMC0547, MetaCyc_GJDX_533_MONOMER, NMC0924, NMC0933, NMC1278, NMC1279, NMC1280, NMC0925, NMC0926, NMC0927, NMC0928